A KEGG organism pathway
Organism: Hemitrygon akajei (red stingray) (Eukaryotes > Animals > other Vertebrates > Cartilaginous fishes)
The steps and any description are KEGG's general ones. This genome's genes are matched to them by orthology.

Reaction sequence 1
1. ADP => dADP. dADP + Thioredoxin disulfide + H2O <=> Thioredoxin + ADP (R02017, EC 1.17.4.1). Catalysed by ribonucleoside-diphosphate reductase subunit M1: rrm1 (140727125); ribonucleoside-diphosphate reductase subunit M2: rrm2 (140733496).
2. dADP <=> dATP. ATP + dADP <=> ADP + dATP (R01137, EC 2.7.4.6). Catalysed by nucleoside-diphosphate kinase: 140714833, nme7 (140727759), 140730092, nme6 (140730215), nme4 (140735241), nme3 (140735402); adenylate/nucleoside-diphosphate kinase: ak9 (140733075).
3. New starting compound: GDP => dGDP. dGDP + Thioredoxin disulfide + H2O <=> GDP + Thioredoxin (R02019, EC 1.17.4.1). Catalysed by ribonucleoside-diphosphate reductase subunit M1: rrm1; ribonucleoside-diphosphate reductase subunit M2: rrm2.
4. dGDP <=> dGTP. ATP + dGDP <=> ADP + dGTP (R01857, EC 2.7.4.6). Catalysed by nucleoside-diphosphate kinase: 140714833, nme7, 140730092, nme6, nme4, nme3; adenylate/nucleoside-diphosphate kinase: ak9.
5. New starting compound: CDP => dCDP. dCDP + Thioredoxin disulfide + H2O <=> Thioredoxin + CDP (R02024, EC 1.17.4.1). Catalysed by ribonucleoside-diphosphate reductase subunit M1: rrm1; ribonucleoside-diphosphate reductase subunit M2: rrm2.
6. dCDP <=> dCTP. ATP + dCDP <=> ADP + dCTP (R02326, EC 2.7.4.6). Catalysed by nucleoside-diphosphate kinase: 140714833, nme7, 140730092, nme6, nme4, nme3; adenylate/nucleoside-diphosphate kinase: ak9.
7. New starting compound: UDP <=> dUDP. dUDP + Thioredoxin disulfide + H2O <=> Thioredoxin + UDP (R02018, EC 1.17.4.1). Catalysed by ribonucleoside-diphosphate reductase subunit M1: rrm1; ribonucleoside-diphosphate reductase subunit M2: rrm2.
8. dUDP <=> dUTP. ATP + dUDP <=> ADP + dUTP (R02331, EC 2.7.4.6). Catalysed by nucleoside-diphosphate kinase: 140714833, nme7, 140730092, nme6, nme4, nme3; adenylate/nucleoside-diphosphate kinase: ak9.

Reaction sequence 2
1. AMP => IMP. AMP + H2O <=> IMP + Ammonia (R00181, EC 3.5.4.6). Catalysed by AMP deaminase: 140729767.
2. IMP => Inosine. IMP + H2O <=> Inosine + Orthophosphate (R01126, EC 3.1.3.5). Catalysed by 5'-nucleotidase: 140729559, 140733538, 140735330.
3. From the substrate of step 1: AMP => Adenosine. AMP + H2O <=> Adenosine + Orthophosphate (R00183, EC 3.1.3.5). Catalysed by 5'-nucleotidase: 140729559, 140733538, 140735330.
4. Adenosine => Inosine. Adenosine + H2O <=> Inosine + Ammonia (R01560, EC 3.5.4.4). Catalysed by adenosine deaminase: ada (140736034); adenosine deaminase CECR1: ada2a (140734826).
5. Inosine <=> Hypoxanthine. Inosine + Orthophosphate <=> Hypoxanthine + alpha-D-Ribose 1-phosphate (R01863, EC 2.4.2.1). Catalysed by purine-nucleoside phosphorylase: 140716476, pnp4a (140736229).
6. Hypoxanthine => Xanthine. Hypoxanthine + NAD+ + H2O <=> Xanthine + NADH + H+ (R01768, EC 1.17.1.4). Catalysed by xanthine dehydrogenase/oxidase: xdh (140733149), 140739174. Alternatively: Hypoxanthine + Oxygen + H2O <=> Xanthine + Hydrogen peroxide (R01769, EC 1.17.3.2). Catalysed by xanthine dehydrogenase/oxidase: xdh, 140739174.
7. Xanthine => Urate. Xanthine + NAD+ + H2O <=> Urate + NADH + H+ (R02103, EC 1.17.1.4). Catalysed by xanthine dehydrogenase/oxidase: xdh, 140739174. Alternatively: Xanthine + H2O + Oxygen <=> Urate + Hydrogen peroxide (R02107, EC 1.17.3.2). Catalysed by xanthine dehydrogenase/oxidase: xdh, 140739174.

Reaction sequence 3
1. UDP <=> dUDP. Reaction R02018 (rrm1, rrm2), as in step 7 of reaction sequence 1.
2. dUDP <=> dUTP. Reaction R02331 (140714833, nme7, 140730092, nme6, nme4, nme3, ak9), as in step 8 of reaction sequence 1.
3. dUTP => dUMP. dUTP + H2O <=> dUMP + Diphosphate (R02100, EC 3.6.1.23). Catalysed by dUTP diphosphatase: 140714124.
4. dUMP => dTMP. dUMP + 5,10-Methylenetetrahydrofolate <=> Dihydrofolate + dTMP (R02101, EC 2.1.1.45). Catalysed by thymidylate synthase: tyms (140726776).
5. dTMP => dTDP. ATP + dTMP <=> ADP + dTDP (R02094, EC 2.7.4.9). Catalysed by dTMP kinase: dtymk (140725293).
6. dTDP <=> dTTP. ATP + dTDP <=> ADP + dTTP (R02093, EC 2.7.4.6). Catalysed by nucleoside-diphosphate kinase: 140714833, nme7, 140730092, nme6, nme4, nme3; adenylate/nucleoside-diphosphate kinase: ak9.

Reaction sequence 4
1. IMP => N6-(1,2-Dicarboxyethyl)-AMP. GTP + IMP + L-Aspartate <=> GDP + Orthophosphate + N6-(1,2-Dicarboxyethyl)-AMP (R01135, EC 6.3.4.4). Catalysed by adenylosuccinate synthase: 140717670.
2. N6-(1,2-Dicarboxyethyl)-AMP => AMP. N6-(1,2-Dicarboxyethyl)-AMP <=> Fumarate + AMP (R01083, EC 4.3.2.2). Catalysed by adenylosuccinate lyase: adsl (140719362).
3. AMP <=> ADP. ATP + AMP <=> 2 ADP (R00127, EC 2.7.4.3). Catalysed by adenylate kinase: ak6 (140739294); adenylate/nucleoside-diphosphate kinase: ak9. Alternatively: Nucleoside triphosphate + AMP <=> NDP + ADP (R00333, EC 2.7.4.10). Catalysed by nucleoside-triphosphate--adenylate kinase: ak3 (140729060).
4. ADP <=> ATP. ATP + NDP <=> ADP + Nucleoside triphosphate (R00331, EC 2.7.4.6). Catalysed by nucleoside-diphosphate kinase: 140714833, nme7, 140730092, nme6, nme4, nme3; adenylate/nucleoside-diphosphate kinase: ak9.

Reaction sequence 5
1. IMP => Xanthosine 5'-phosphate. IMP + NAD+ + H2O <=> Xanthosine 5'-phosphate + NADH + H+ (R01130, EC 1.1.1.205). Catalysed by IMP dehydrogenase: impdh1a (140738890), impdh2 (140741683).
2. Xanthosine 5'-phosphate => GMP. ATP + Xanthosine 5'-phosphate + Ammonia <=> AMP + Diphosphate + GMP (R01230, EC 6.3.5.2). Catalysed by GMP synthase (glutamine-hydrolysing): gmps (140725515). Alternatively: ATP + Xanthosine 5'-phosphate + L-Glutamine + H2O <=> AMP + Diphosphate + GMP + L-Glutamate (R01231, EC 6.3.5.2). Catalysed by GMP synthase (glutamine-hydrolysing): gmps.
3. GMP <=> GDP. ATP + GMP <=> ADP + GDP (R00332, EC 2.7.4.8). Catalysed by guanylate kinase: guk1a (140732396).
4. GDP <=> GTP. ATP + GDP <=> ADP + GTP (R00330, EC 2.7.4.6). Catalysed by nucleoside-diphosphate kinase: 140714833, nme7, 140730092, nme6, nme4, nme3; adenylate/nucleoside-diphosphate kinase: ak9.

Reaction sequence 6
1. UMP <=> UDP. ATP + UMP <=> ADP + UDP (R00158, EC 2.7.4.14). Catalysed by UMP-CMP kinase: cmpk1 (140736981).
2. UDP <=> UTP. ATP + UDP <=> ADP + UTP (R00156, EC 2.7.4.6). Catalysed by nucleoside-diphosphate kinase: 140714833, nme7, 140730092, nme6, nme4, nme3; adenylate/nucleoside-diphosphate kinase: ak9.
3. UTP => CTP. ATP + UTP + Ammonia <=> ADP + Orthophosphate + CTP (R00571, EC 6.3.4.2). Catalysed by CTP synthase: 140715869. Alternatively: ATP + UTP + L-Glutamine + H2O <=> ADP + Orthophosphate + CTP + L-Glutamate (R00573, EC 6.3.4.2). Catalysed by CTP synthase: 140715869.
4. CTP <=> CDP. ATP + CDP <=> ADP + CTP (R00570, EC 2.7.4.6). Catalysed by nucleoside-diphosphate kinase: 140714833, nme7, 140730092, nme6, nme4, nme3; adenylate/nucleoside-diphosphate kinase: ak9.

Reaction sequence 7
1. GMP => Guanosine. GMP + H2O <=> Guanosine + Orthophosphate (R01227, EC 3.1.3.5). Catalysed by 5'-nucleotidase: 140729559, 140733538, 140735330.
2. Guanosine <=> Guanine. Guanosine + Orthophosphate <=> Guanine + alpha-D-Ribose 1-phosphate (R02147, EC 2.4.2.1). Catalysed by purine-nucleoside phosphorylase: 140716476, pnp4a.
3. Guanine => Xanthine. Guanine + H2O <=> Xanthine + Ammonia (R01676, EC 3.5.4.3). Catalysed by guanine deaminase: gda (140729117).
4. Xanthine => Urate. Reaction R02103 (xdh, 140739174), as in step 7 of reaction sequence 2. Alternatively: Reaction R02107 (xdh, 140739174), as in step 7 of reaction sequence 2.

Further reactions
- ADP => AMP. ADP + H2O <=> AMP + Orthophosphate (R00122, EC 3.6.1.5). Catalysed by apyrase: entpd1 (140715227), entpd3 (140730062).
- Adenine <=> AMP. AMP + Diphosphate <=> Adenine + 5-Phospho-alpha-D-ribose 1-diphosphate (R00190, EC 2.4.2.7). Catalysed by adenine phosphoribosyltransferase: aprt (140740755).
- Hypoxanthine => IMP. IMP + Diphosphate <=> Hypoxanthine + 5-Phospho-alpha-D-ribose 1-diphosphate (R01132, EC 2.4.2.8). Catalysed by hypoxanthine phosphoribosyltransferase: hprt1 (140734141), hprt1l (140740850).
- GDP => GMP. GDP + H2O <=> GMP + Orthophosphate (R00328, EC 3.6.1.5, 3.6.1.6). Catalysed by apyrase: entpd1, entpd3; ectonucleoside triphosphate diphosphohydrolase 5/6: entpd5a (140724749), entpd6 (140730699); soluble calcium-activated nucleotidase 1: cant1a (140714727); ectonucleoside triphosphate diphosphohydrolase 4: 140715315, entpd4 (140734593).
- GMP => IMP. IMP + Ammonia + NADP+ <=> GMP + NADPH + H+ (R01134, EC 1.7.1.7). Catalysed by GMP reductase: gmpr (140713614), 140716448.
- Deoxyguanosine => dGMP. ATP + Deoxyguanosine <=> ADP + dGMP (R01967, EC 2.7.1.113). Catalysed by deoxycitidine/deoxyadenosine/deoxyguanosine kinase: 140735135.
- dGMP => Deoxyguanosine. dGMP + H2O <=> Deoxyguanosine + Orthophosphate (R01968, EC 3.1.3.5, 3.1.3.89). Catalysed by 5'-nucleotidase: 140729559, 140733538, 140735330; 5'-deoxynucleotidase: hddc2 (140733680).
- Deoxyguanosine <=> Guanine. Deoxyguanosine + Orthophosphate <=> Guanine + 2-Deoxy-D-ribose 1-phosphate (R01969, EC 2.4.2.1). Catalysed by purine-nucleoside phosphorylase: 140716476, pnp4a.
- Guanine => GMP. GMP + Diphosphate <=> Guanine + 5-Phospho-alpha-D-ribose 1-diphosphate (R01229, EC 2.4.2.8). Catalysed by hypoxanthine phosphoribosyltransferase: hprt1, hprt1l.
- dGMP <=> dGDP. ATP + dGMP <=> ADP + dGDP (R02090, EC 2.7.4.8). Catalysed by guanylate kinase: guk1a.
- CDP => CMP. CDP + H2O <=> CMP + Orthophosphate (R00514, EC 3.6.1.5). Catalysed by apyrase: entpd1, entpd3.
- UMP => Uridine. UMP + H2O <=> Uridine + Orthophosphate (R00963, EC 3.1.3.5). Catalysed by 5'-nucleotidase: 140729559, 140733538, 140735330.
- Uridine => UMP. ATP + Uridine <=> ADP + UMP (R00964, EC 2.7.1.48). Catalysed by uridine kinase: 140733586, uck2a (140737239).
- Uridine => UMP. GTP + Uridine <=> GDP + UMP (R00968, EC 2.7.1.48). Catalysed by uridine kinase: 140733586, uck2a.
- Uridine <=> Uracil. Uridine + Orthophosphate <=> Uracil + alpha-D-Ribose 1-phosphate (R01876, EC 2.4.2.3). Catalysed by uridine phosphorylase: 140713684, upp2 (140728519).
- CMP => Cytidine. CMP + H2O <=> Cytidine + Orthophosphate (R00511, EC 3.1.3.5). Catalysed by 5'-nucleotidase: 140729559, 140733538, 140735330.
- Cytidine => CMP. ATP + Cytidine <=> ADP + CMP (R00513, EC 2.7.1.48). Catalysed by uridine kinase: 140733586, uck2a.
- CMP <=> CDP. ATP + CMP <=> ADP + CDP (R00512, EC 2.7.4.14). Catalysed by UMP-CMP kinase: cmpk1.
- Cytidine => CMP. GTP + Cytidine <=> GDP + CMP (R00517, EC 2.7.1.48). Catalysed by uridine kinase: 140733586, uck2a.
- dCMP => dUMP. dCMP + H2O <=> dUMP + Ammonia (R01663, EC 3.5.4.12). Catalysed by dCMP deaminase: dctd (140728943).
- dUMP => dUDP. ATP + dUMP <=> ADP + dUDP (R02098, EC 2.7.4.9). Catalysed by dTMP kinase: dtymk.
- dUMP => Deoxyuridine. dUMP + H2O <=> Deoxyuridine + Orthophosphate (R02102, EC 3.1.3.5, 3.1.3.89). Catalysed by 5'-nucleotidase: 140729559, 140733538, 140735330; 5'-deoxynucleotidase: hddc2.
- Deoxyuridine => dUMP. ATP + Deoxyuridine <=> ADP + dUMP (R02099, EC 2.7.1.21). Catalysed by thymidine kinase: tk1 (140714742), tk2 (140740859).
- dCMP => Deoxycytidine. dCMP + H2O <=> Deoxycytidine + Orthophosphate (R01664, EC 3.1.3.5, 3.1.3.89). Catalysed by 5'-nucleotidase: 140729559, 140733538, 140735330; 5'-deoxynucleotidase: hddc2.
- Deoxycytidine => dCMP. ATP + Deoxycytidine <=> ADP + dCMP (R01666, EC 2.7.1.74). Catalysed by deoxycitidine/deoxyadenosine/deoxyguanosine kinase: 140735135.
- dCMP <=> dCDP. ATP + dCMP <=> ADP + dCDP (R01665, EC 2.7.4.14). Catalysed by UMP-CMP kinase: cmpk1.
- dTMP => Thymidine. dTMP + H2O <=> Thymidine + Orthophosphate (R01569, EC 3.1.3.5, 3.1.3.89). Catalysed by 5'-nucleotidase: 140729559, 140733538, 140735330; 5'-deoxynucleotidase: hddc2.
- Thymidine => dTMP. ATP + Thymidine <=> ADP + dTMP (R01567, EC 2.7.1.21). Catalysed by thymidine kinase: tk1, tk2.
- Thymidine <=> Thymine. Thymidine + Orthophosphate <=> Thymine + 2-Deoxy-D-ribose 1-phosphate (R01570, EC 2.4.2.4). Catalysed by thymidine phosphorylase: tymp (140738901).
- dTDP => dTMP. dTDP + H2O <=> dTMP + Orthophosphate (R02092, EC 3.6.1.5). Catalysed by apyrase: entpd1, entpd3.
- dTTP => dTDP. dTTP + H2O <=> dTDP + Orthophosphate (R02095, EC 3.6.1.5). Catalysed by apyrase: entpd1, entpd3.
- dTTP => dTMP. dTTP + H2O <=> dTMP + Diphosphate (R11323, EC 3.6.1.-). Catalysed by putative bifunctional nucleoside triphosphate pyrophosphatase / methyltransferase: asmtl (140727027).
- Adenosine <=> AMP. ATP + Adenosine <=> ADP + AMP (R00185, EC 2.7.1.20). Catalysed by adenosine kinase: 140714427.
- Adenosine <=> Adenine. Adenosine + Orthophosphate <=> Adenine + alpha-D-Ribose 1-phosphate (R01561, EC 2.4.2.1). Catalysed by purine-nucleoside phosphorylase: 140716476, pnp4a.
- Xanthine => Xanthosine 5'-phosphate. Xanthosine 5'-phosphate + Diphosphate <=> Xanthine + 5-Phospho-alpha-D-ribose 1-diphosphate (R02142, EC 2.4.2.8). Catalysed by hypoxanthine phosphoribosyltransferase: hprt1, hprt1l.
- Xanthosine 5'-phosphate => Xanthosine. Xanthosine 5'-phosphate + H2O <=> Xanthosine + Orthophosphate (R02719, EC 3.1.3.5). Catalysed by 5'-nucleotidase: 140729559, 140733538, 140735330.
- Xanthosine <=> Xanthine. Xanthosine + Orthophosphate <=> Xanthine + alpha-D-Ribose 1-phosphate (R02297, EC 2.4.2.1). Catalysed by purine-nucleoside phosphorylase: 140716476, pnp4a.
- ATP => ADP. ATP + H2O <=> ADP + Orthophosphate (R00086, EC 3.6.1.15, 3.6.1.5, 3.6.1.-). Catalysed by adenosinetriphosphatase: 140730985; apyrase: entpd1, entpd3; nucleoside-triphosphatase: ntpcr (140733402).
- GTP => GDP. GTP + H2O <=> GDP + Orthophosphate (R00335, EC 3.6.1.5). Catalysed by apyrase: entpd1, entpd3.
- UTP => UDP. UTP + H2O <=> UDP + Orthophosphate (R00159, EC 3.6.1.5). Catalysed by apyrase: entpd1, entpd3.
- UTP => UMP. UTP + H2O <=> UMP + Diphosphate (R00662, EC 3.6.1.-). Catalysed by putative bifunctional nucleoside triphosphate pyrophosphatase / methyltransferase: asmtl.
- CTP => CMP. CTP + H2O <=> CMP + Diphosphate (R00515, EC 3.6.1.-). Catalysed by putative bifunctional nucleoside triphosphate pyrophosphatase / methyltransferase: asmtl.
- CTP => CDP. CTP + H2O <=> CDP + Orthophosphate (R00569, EC 3.6.1.5). Catalysed by apyrase: entpd1, entpd3.
- XTP => Xanthosine 5'-phosphate. XTP + H2O <=> Xanthosine 5'-phosphate + Diphosphate (R02720, EC 3.6.1.66). Catalysed by XTP/dITP diphosphohydrolase: itpa (140737254).
- dIDP <=> dITP. ATP + dIDP <=> ADP + dITP (R03530, EC 2.7.4.6). Catalysed by nucleoside-diphosphate kinase: 140714833, nme7, 140730092, nme6, nme4, nme3; adenylate/nucleoside-diphosphate kinase: ak9.
- dITP => 2'-Deoxyinosine 5'-phosphate. dITP + H2O <=> 2'-Deoxyinosine 5'-phosphate + Diphosphate (R03531, EC 3.6.1.66). Catalysed by XTP/dITP diphosphohydrolase: itpa.
- 2'-Deoxyinosine 5'-phosphate => Deoxyinosine. 2'-Deoxyinosine 5'-phosphate + H2O <=> Deoxyinosine + Orthophosphate (R12958, EC 3.1.3.5, 3.1.3.89). Catalysed by 5'-nucleotidase: 140729559, 140733538, 140735330; 5'-deoxynucleotidase: hddc2.
- Deoxyinosine <=> Hypoxanthine. Deoxyinosine + Orthophosphate <=> Hypoxanthine + 2-Deoxy-D-ribose 1-phosphate (R02748, EC 2.4.2.1). Catalysed by purine-nucleoside phosphorylase: 140716476, pnp4a.
- dIDP => 2'-Deoxyinosine 5'-phosphate. dIDP + H2O <=> 2'-Deoxyinosine 5'-phosphate + Orthophosphate (R10235, EC 3.6.1.64). Catalysed by U8 snoRNA-decapping enzyme: 140716004.
- ITP => IDP. ITP + H2O <=> IDP + Orthophosphate (R00719, EC 3.6.1.5). Catalysed by apyrase: entpd1, entpd3.
- IDP <=> ITP. ATP + IDP <=> ADP + ITP (R00722, EC 2.7.4.6). Catalysed by nucleoside-diphosphate kinase: 140714833, nme7, 140730092, nme6, nme4, nme3; adenylate/nucleoside-diphosphate kinase: ak9.
- IDP => IMP. IDP + H2O <=> IMP + Orthophosphate (R00961, EC 3.6.1.5, 3.6.1.6, 3.6.1.64). Catalysed by apyrase: entpd1, entpd3; ectonucleoside triphosphate diphosphohydrolase 5/6: entpd5a, entpd6; soluble calcium-activated nucleotidase 1: cant1a; ectonucleoside triphosphate diphosphohydrolase 4: 140715315, entpd4; U8 snoRNA-decapping enzyme: 140716004.
- dAMP <=> dADP. ATP + dAMP <=> ADP + dADP (R01547, EC 2.7.4.3). Catalysed by adenylate kinase: ak6; adenylate/nucleoside-diphosphate kinase: ak9.
- dAMP => Deoxyadenosine. dAMP + H2O <=> Deoxyadenosine + Orthophosphate (R02088, EC 3.1.3.5, 3.1.3.89). Catalysed by 5'-nucleotidase: 140729559, 140733538, 140735330; 5'-deoxynucleotidase: hddc2.
- Deoxyadenosine => dAMP. ATP + Deoxyadenosine <=> ADP + dAMP (R02089, EC 2.7.1.76). Catalysed by deoxycitidine/deoxyadenosine/deoxyguanosine kinase: 140735135.
- Deoxyadenosine => Deoxyinosine. Deoxyadenosine + H2O <=> Deoxyinosine + Ammonia (R02556, EC 3.5.4.4). Catalysed by adenosine deaminase: ada; adenosine deaminase CECR1: ada2a.
- Deoxyadenosine <=> Adenine. Deoxyadenosine + Orthophosphate <=> Adenine + 2-Deoxy-D-ribose 1-phosphate (R02557, EC 2.4.2.1). Catalysed by purine-nucleoside phosphorylase: 140716476, pnp4a.

Name of this pathway: Nucleotide metabolism - Hemitrygon akajei (red stingray)
KEGG pathway haka01232
Class: Pathway map

Modules complete in this genome
- Adenine ribonucleotide biosynthesis, IMP => ADP,ATP (M00049)
- Guanine ribonucleotide biosynthesis, IMP => GDP,GTP (M00050)
- Pyrimidine ribonucleotide biosynthesis, UMP => UDP/UTP,CDP/CTP (M00052)
- Deoxyribonucleotide biosynthesis, ADP/GDP/CDP/UDP => dATP/dGTP/dCTP/dUTP (M00053)
- Pyrimidine deoxyribonucleotide biosynthesis, UDP => dTTP (M00938)
- Guanine ribonucleotide degradation, GMP => Urate (M00959)
- Adenine ribonucleotide degradation, AMP => Urate (M00958)
